Carotenoid biosynthesis in Curtobacterium sp. Leaf154
Subsystem of Curtobacterium sp. Leaf154 (dtriadis/ModelSEEDpy), a genome-scale metabolic model of Curtobacterium sp. Leaf154. It holds 3 reactions and 1 gene.
The model file names no subsystems; reactions are grouped by the subsystem or pathway that their identifiers have in BiGG, VMH, KEGG or MetaCyc, so a group may be only a fragment of its pathway.

1. Geranylgeranyl-diphosphate:geranylgeranyl-diphosphate geranylgeranyltransferase (rxn01489_c0), EC 2.5.1.32, 2.5.1.99
   2 Geranylgeranyl diphosphate -> PPi + H+ + Prephytoene diphosphate  (cytosol)
   Genes: ASF75_RS06020

2. prephytoene diphosphate:geranylgeranyl-diphosphate geranylgeranyltransferase (rxn02945_c0), EC 2.5.1.32
   Prephytoene diphosphate -> PPi + H+ + 15-cis-Phytoene  (cytosol)
   Genes: ASF75_RS06020

3. prephytoene diphosphate:geranylgeranyl-diphosphate geranylgeranyltransferase (rxn05031_c0), EC 2.5.1.32
   Prephytoene diphosphate -> PPi + H+ + Phytoene  (cytosol)
   Genes: ASF75_RS06020